One subsystem of universe_grampos (cdanielmachado/carveme), a genome-scale metabolic model of an organism or community that the file does not name: 46 reactions.
The model file names no subsystems; reactions are grouped by the subsystem or pathway that their identifiers have in BiGG, VMH, KEGG or MetaCyc, so a group may be only a fragment of its pathway.

- H2O + O-Phospho-4-hydroxy-L-threonine -> 4-Hydroxy-L-threonine + Phosphate in the cytosol. 4-Hydroxy-L-threonine synthase, no gene assigned.
- Apoprotein + CoA -> Acyl carrier protein + Adenosine 3',5'-bisphosphate + H+ in the cytosol. CoA:apo-[acyl-carrier-protein] pantetheinephosphotransferase, cytosol (EC 2.7.8.7), no gene assigned.
- 2-Amino-4-hydroxy-6-(erythro-1,2,3-trihydroxypropyl)dihydropteridine triphosphate + 3 H2O -> Dihydroneopterin + 2 H+ + 3 Phosphate in the cytosol. Alkaline phosphatase (Dihydroneopterin), no gene assigned.
- H2O + Thiamin -> 4-Amino-5-hydroxymethyl-2-methylpyrimidine + 4-Methyl-5-(2-hydroxyethyl)-thiazole + H+ in the cytosol. Aminopyrimidine aminohydrolase, no gene assigned.
- 4-Amino-5-hydroxymethyl-2-methylpyrimidine + ATP -> 4-Amino-2-methyl-5-phosphomethylpyrimidine + ADP + H+ in the cytosol. Hydroxymethylpyrimidine kinase (ATP), no gene assigned.
- 4-Methyl-5-(2-hydroxyethyl)-thiazole + ATP -> 4-Methyl-5-(2-phosphoethyl)-thiazole + ADP + H+ in the cytosol. Hydroxyethylthiazole kinase, no gene assigned.
- 4-(cytidine 5'-diphospho)-2-C-methyl-D-erythritol + ATP -> 2-phospho-4-(cytidine 5'-diphospho)-2-C-methyl-D-erythritol + ADP + H+ in the cytosol. 4-(cytidine 5'-diphospho)-2-C-methyl-D-erythritol kinase, no gene assigned.
- Coproporphyrinogen III + FAD -> Coproporphyrin III + FADH2 in the cytosol. Coproporphyrinogen III oxidase, no gene assigned.
- Coproporphyrin III + Fe2+ -> Fe-Coproporphyrin III + 2 H+ in the cytosol. Coproporphyrin III ferrochelatas, no gene assigned.
- 2 S-Adenosyl-L-methionine + Fe-Coproporphyrin III -> 2 CO2 + 2 5'-Deoxyadenosine + 4 H+ + 2 L-Methionine + Protoheme in the cytosol. Fe-coproporphyrin III oxidase/dehydrogenase, no gene assigned.
- ATP + Dephospho-CoA -> ADP + CoA + H+ in the cytosol. Dephospho-CoA kinase, no gene assigned.
- GTP + 3 H2O -> 2 5 Diamino 6 hydroxy 4 5 phosphoribosylamino pyrimidine + Formate + 2 H+ + Diphosphate in the cytosol. GTP cyclohydrolase II, no gene assigned.
- ATP + GTP -> AMP + Guanosine 3'-diphosphate 5'-triphosphate + H+ in the cytosol. ATP:GTP 3'-diphosphotransferase (EC 2.7.6.5), no gene assigned.
- 6-hydroxymethyl dihydropterin + ATP -> 6-hydroxymethyl-dihydropterin pyrophosphate + AMP + H+ in the cytosol. 6-hydroxymethyl-dihydropterin pyrophosphokinase, no gene assigned.
- ATP + H+ + Lipoate -> Lipoyl-AMP + Diphosphate in the cytosol. Lipoate-ATP adenylate transferase, no gene assigned.
- ATP + R Mevalonate -> R 5 Phosphomevalonate + ADP + H+ in the cytosol. Mevalonate kinase (atp), no gene assigned.
- L-Glutamate + O-Phospho-L-serine -> N-(1-amino-1-carboxy-2-ethyl)-glutamic acid + Phosphate + H+ in the cytosol. N-(1-amino-1-carboxy-2-ethyl)-glutamic acid Synthase, no gene assigned.
- H2O + N-(1-amino-1-carboxy-2-ethyl)-glutamic acid + NAD+ -> 2,3-diaminopropionate + 2-Oxoglutarate + H+ + NADH in the cytosol. DAPAS, no gene assigned.
- 2,3-diaminopropionate + ATP + Citrate + H+ -> ADP + Citryl-L2,3-diamino-propionic acid + Phosphate in the cytosol. Citryl-L2,3-diamino-propionic acid Synthase, no gene assigned.
- Citryl-L2,3-diamino-propionic acid -> Citrl-diaminoethane + CO2 in the cytosol. Citryl-L2,3-diamino-propionic acid decarboxylase, no gene assigned.
- ATP + Citrate + Citrl-diaminoethane + H2O -> AMP + H+ + L-2,3-diaminopropionyl-citryl-diaminoethane + Diphosphate in the cytosol. L-2,3-diaminopropionyl-citryl-diaminoethane Synthase, no gene assigned.
- 2-Oxoglutarate + ATP + H2O + L-2,3-diaminopropionyl-citryl-diaminoethane -> AMP + H+ + Diphosphate + Staphyloferrin B in the cytosol. Staphyloferrin B Synthase, no gene assigned.
- ATP + NAD+ -> ADP + NADP+ + H+ in the cytosol. NAD kinase, no gene assigned.
- H2O + NMN -> Phosphate + N Ribosylnicotinamide in the cytosol. Nicotinamide ribonucleotide phosphohydrolase, no gene assigned.
- Phosphate + N Ribosylnicotinamide <-> Nicotinamide + Alpha-D-Ribose 1-phosphate + H+ in the cytosol. Purine-nucleoside phosphorylase, no gene assigned.
- Nicotinate D-ribonucleoside + Phosphate <-> Nicotinate + Alpha-D-Ribose 1-phosphate + H+ in the cytosol. Nucleotide phosphatase, no gene assigned.
- Beta-Alanine + ATP + (R)-Pantoate -> AMP + (R)-Pantothenate + Diphosphate + H+ in the cytosol. Pantothenate synthase, no gene assigned.
- ATP + (R)-Pantothenate -> D-4'-Phosphopantothenate + ADP + H+ in the cytosol. Pantothenate kinase, no gene assigned.
- D-4'-Phosphopantothenate + CTP + L-Cysteine -> N-((R)-4-Phosphopantothenoyl)-L-cysteine + CMP + Diphosphate + H+ in the cytosol. Phosphopantothenate-cysteine ligase, no gene assigned.
- ATP + Pyridoxal -> ADP + Pyridoxal 5'-phosphate + H+ in the cytosol. Pyridoxal kinase, no gene assigned.
- ATP + Riboflavin C17H20N4O6 -> ADP + FMN C17H19N4O9P + H+ in the cytosol. Riboflavin kinase, no gene assigned.
- ATP + FMN C17H19N4O9P + H+ -> FAD + Diphosphate in the cytosol. FMN adenylyltransferase, no gene assigned.
- 4-(1-D-Ribitylamino)-5-aminouracil + 3,4-dihydroxy-2-butanone 4-phosphate -> 6,7-Dimethyl-8-(1-D-ribityl)lumazine + 2 H2O + Phosphate in the cytosol. Riboflavin synthase, no gene assigned.
- Fe2+ + Staphyloferrin A <-> Iron bound extracellular staphyloferrin A in the extracellular space. Staphyloferrin A Mediated Iron Acquisition, no gene assigned.
- Fe2+ + Staphyloferrin B <-> Iron bound extracellular staphyloferrin B in the extracellular space. Staphyloferrin B Mediated Iron Acquisition, no gene assigned.
- 2 Superoxide anion + 2 H+ -> Hydrogen peroxide + O2 in the cytosol. Superoxide dismutase, no gene assigned.
- ATP + CoA + O-Succinylbenzoate -> AMP + Diphosphate + O-Succinylbenzoyl-CoA in the cytosol. O-succinylbenzoate-CoA ligase, no gene assigned.
- Hydrogen peroxide + Reduced thioredoxin -> 2 H2O + Oxidized thioredoxin in the cytosol. Hydrogen peroxide reductase (thioredoxin) (EC 1.11.1.15, 1.11.1.16), no gene assigned.
- ATP + L-Cysteine + 1-deoxy-D-xylulose 5-phosphate + L-Tyrosine -> 4-Hydroxy-benzyl alcohol + 4-Methyl-5-(2-phosphoethyl)-thiazole + L-Alanine + AMP + CO2 + H2O + Diphosphate + H+ in the cytosol. Thiazole phosphate synthesis, no gene assigned.
- ATP + Thiamin -> AMP + Thiamine diphosphate + H+ in the cytosol. Thiamine diphosphokinase, no gene assigned.
- 2 S-Adenosyl-L-methionine + Uroporphyrinogen III -> 2 S-Adenosyl-L-homocysteine + Dihydrosirohydrochlorin + H+ in the cytosol. Uroporphyrinogen methyltransferase, no gene assigned.
- GcvH N6-(lipoyl)lysine + Glycine + H+ -> CO2 + S-Aminomethyldihydrolipoylprotein (gcvH) in the cytosol. Glycine-cleavage complex, no gene assigned.
- S-Aminomethyldihydrolipoylprotein (gcvH) + 5,6,7,8-Tetrahydrofolate -> Dihydrolipolprotein (gcvH) + 5,10-Methylenetetrahydrofolate + Ammonium in the cytosol. Glycine cleavage complex, no gene assigned.
- Dihydrolipolprotein (gcvH) + NAD+ <-> GcvH N6-(lipoyl)lysine + H+ + NADH in the cytosol. Glycine-cleavage complex, no gene assigned.
- N-Lipoyl gcvh-L protein + NAD+ -> N-Lipoyl ADP-ribose gcvh-L protein + Nicotinamide in the cytosol. GcvH-L complex ADP ribosylation, no gene assigned.
- N-Lipoyl ADP-ribose gcvh-L protein + H2O -> ADPribose + N-Lipoyl gcvh-L protein + H+ in the cytosol. GcvH-L complex reverse ADP ribosylation, no gene assigned.

Subsystem: Cofactor and Prosthetic Group Metabolism